One subsystem of miBC2022_Anaerocaecibacter_muris_CLA_AA_M11-draft (thh32/MiMiC2), a genome-scale metabolic model of an organism or community that the file does not name: 28 reactions and 2 genes.

1. hydrogen-peroxide:hydrogen-peroxide oxidoreductase, EC 1.11.1.6, 1.11.1.21
   2 H2O2 → 2 H2O + O2  (cytosol)
   Genes: NODE_5_length_175385_cov_428.275281_82488_84125

2. 2,5-dioxopentanoate:NADP+ 5-oxidoreductase, EC 1.2.1.3, 1.1.1.70
   H2O + NADP + 2,5-Dioxopentanoate ⇌ 2 H+ + 2-Oxoglutarate + NADPH  (cytosol)
   Genes: NODE_2_length_399085_cov_448.486211_332784_331486

3. methanol:hydrogen-peroxide oxidoreductase, EC 1.11.1.6, 1.11.1.21
   H2O2 + Methanol → 2 H2O + Formaldehyde  (cytosol)
   Genes: NODE_5_length_175385_cov_428.275281_82488_84125

4. Acetaldehyde:NAD+ oxidoreductase, EC 1.2.1.3, 1.1.1.70
   H2O + NAD + Acetaldehyde → 2 H+ + NADH + Acetate  (cytosol)
   Genes: NODE_2_length_399085_cov_448.486211_332784_331486

5. 3-aminopropanal:NAD+ oxidoreductase, EC 1.2.1.3, 1.1.1.70
   2 H+ + NADH + beta-Alanine ⇌ H2O + NAD + 3-Aminopropanal  (cytosol)
   Genes: NODE_2_length_399085_cov_448.486211_332784_331486

6. D-Glyceraldehyde:NAD+ oxidoreductase, EC 1.2.1.3, 1.1.1.70
   H2O + NAD + D-Glyceraldehyde → 2 H+ + NADH + Glycerate  (cytosol)
   Genes: NODE_2_length_399085_cov_448.486211_332784_331486

7. 4-Aminobutyraldehyde:NAD+ oxidoreductase, EC 1.2.1.3, 1.1.1.70
   H2O + NADP + 4-Aminobutanal → 2 H+ + NADPH + GABA  (cytosol)
   Genes: NODE_2_length_399085_cov_448.486211_332784_331486

8. 4-aminobutanal:NAD+ 1-oxidoreductase, EC 1.2.1.3, 1.1.1.70
   H2O + NAD + 4-Aminobutanal → 2 H+ + NADH + GABA  (cytosol)
   Genes: NODE_2_length_399085_cov_448.486211_332784_331486

9. Indole-3-acetaldehyde:NAD+ oxidoreductase, EC 1.2.1.3, 1.1.1.70
   H2O + NAD + Indoleacetaldehyde ⇌ 2 H+ + NADH + Indoleacetate  (cytosol)
   Genes: NODE_2_length_399085_cov_448.486211_332784_331486

10. 2-Propyn-1-al:NAD+ oxidoreductase, EC 1.2.1.3, 1.1.1.70
   H2O + NAD + 2-Propyn-1-al ⇌ 2 H+ + NADH + Propynoate  (cytosol)
   Genes: NODE_2_length_399085_cov_448.486211_332784_331486

11. D-Glucuronolactone:NAD+ oxidoreductase, EC 1.2.1.3, 1.1.1.70
   2 H2O + NAD + Glucurone → 3 H+ + NADH + D-Glucarate  (cytosol)
   Genes: NODE_2_length_399085_cov_448.486211_332784_331486

12. 4-Trimethylammoniobutanal:NAD+ 1-oxidoreductase, EC 1.2.1.3, 1.1.1.70
   H2O + NAD + 4-Trimethylammoniobutanal ⇌ 2 H+ + NADH + gamma-butyrobetaine  (cytosol)
   Genes: NODE_2_length_399085_cov_448.486211_332784_331486

13. 3,4-Dihydroxyphenylacetaldehyde:NAD+ oxidoreductase, EC 1.2.1.3, 1.1.1.70
   H2O + NAD + Protocatechuatealdehyde ⇌ 2 H+ + NADH + Homoprotocatechuate  (cytosol)
   Genes: NODE_2_length_399085_cov_448.486211_332784_331486

14. (S)-Methylmalonate semialdehyde:NAD+ oxidoreductase, EC 1.2.1.3, 1.1.1.70
   H2O + NAD + 3-Oxo-2-methylpropanoate ⇌ 2 H+ + NADH + Methylmalonate  (cytosol)
   Genes: NODE_2_length_399085_cov_448.486211_332784_331486

15. Imidazole acetaldehyde:NAD+ oxidoreductase, EC 1.2.1.3, 1.1.1.70
   H2O + NAD + Imidazole acetaldehyde ⇌ 2 H+ + NADH + 4-Imidazoleacetate  (cytosol)
   Genes: NODE_2_length_399085_cov_448.486211_332784_331486

16. 3alpha,7alpha-Dihydroxy-5beta-cholestan-26-al:NAD+ oxidoreductase, EC 1.2.1.3, 1.1.1.70
   H2O + NAD + 3alpha,7alpha-Dihydroxy-5beta-cholestan-26-al ⇌ 2 H+ + NADH + 3alpha,7alpha-Dihydroxy-5beta-cholestanate  (cytosol)
   Genes: NODE_2_length_399085_cov_448.486211_332784_331486

17. 3,4-Dihydroxymandelaldehyde:NAD+ oxidoreductase, EC 1.2.1.3, 1.1.1.70
   H2O + NAD + 3,4-Dihydroxymandelaldehyde ⇌ 2 H+ + NADH + Dihydroxymandelic acid  (cytosol)
   Genes: NODE_2_length_399085_cov_448.486211_332784_331486

18. 3-Methoxy-4-hydroxyphenylglycolaldehyde:NAD+ oxidoreductase, EC 1.2.1.3, 1.1.1.70
   H2O + NAD + 3-Methoxy-4-hydroxyphenylglycolaldehyde ⇌ 2 H+ + NADH + Vanillylmandelic acid  (cytosol)
   Genes: NODE_2_length_399085_cov_448.486211_332784_331486

19. 5-Hydroxyindoleacetaldehyde:NAD+ oxidoreductase, EC 1.2.1.3, 1.1.1.70
   H2O + NAD + 5-Hydroxyindoleacetaldehyde ⇌ 2 H+ + NADH + 5-Hydroxyindoleacetate  (cytosol)
   Genes: NODE_2_length_399085_cov_448.486211_332784_331486

20. N4-Acetylaminobutanal:NAD+ oxidoreductase, EC 1.2.1.3, 1.1.1.70
   H2O + NAD + N4-Acetylaminobutanal ⇌ 2 H+ + NADH + 4-Acetamidobutanoate  (cytosol)
   Genes: NODE_2_length_399085_cov_448.486211_332784_331486

21. Chloroacetaldehyde:NAD+ oxidoreductase, EC 1.2.1.3, 1.1.1.70
   H2O + NAD + 2-Chloroethanal ⇌ 2 H+ + NADH + Chloroacetic acid  (cytosol)
   Genes: NODE_2_length_399085_cov_448.486211_332784_331486

22. Aldehyde:NAD+ oxidoreductase, EC 1.2.1.3, 1.1.1.70
   H2O + NAD + Perillaldehyde ⇌ 2 H+ + NADH + Perillic acid  (cytosol)
   Genes: NODE_2_length_399085_cov_448.486211_332784_331486

23. 1-octanal dehydrogenase (NAD+), EC 1.2.1.3, 1.1.1.70
   H2O + NAD + octanal ⇌ 2 H+ + NADH + octanoate  (cytosol)
   Genes: NODE_2_length_399085_cov_448.486211_332784_331486

24. fatty aldehyde dehydrogenase, EC 1.2.1.3, 1.1.1.70
   H2O + NAD + 1-Octanal ⇌ 2 H+ + NADH + octanoate  (cytosol)
   Genes: NODE_2_length_399085_cov_448.486211_332784_331486

25. Hydorogen-peroxide:hydrogen-peroxide oxidoreductase, EC 1.11.1.6, 1.11.1.21
   4 O2 + 2 3-Hydroxyanthranilate → 2 H+ + 2 H2O2 + 2 O2- + Cinnavalininate  (cytosol)
   Genes: NODE_5_length_175385_cov_428.275281_82488_84125

26. aldehyde dehydrogenase, putative / antiquitin, putative, EC 1.2.1.3, 1.1.1.70
   H2O + NADP + Acetaldehyde → 2 H+ + NADPH + Acetate  (cytosol)
   Genes: NODE_2_length_399085_cov_448.486211_332784_331486

27. 3-Butyn-1-al:NAD+ oxidoreductase, EC 1.2.1.3, 1.1.1.70
   H2O + NAD + 3-Butyn-1-al ⇌ 2 H+ + NADH + 3-Butynoate  (cytosol)
   Genes: NODE_2_length_399085_cov_448.486211_332784_331486

28. ALDEHYDE DEHYDROGENASE, EC 1.2.1.3, 1.1.1.70
   H2O + NAD + 2-Oxopropanal → Pyruvate + 2 H+ + NADH  (cytosol)
   Genes: NODE_2_length_399085_cov_448.486211_332784_331486

Genes: NODE_5_length_175385_cov_428.275281_82488_84125, NODE_2_length_399085_cov_448.486211_332784_331486

Subsystem: ethanol degradation IV